BL7 (wtscott31/megasphaera-mjr8396c-gem): L-serine degradation
Organism: an organism or community that the file does not name
4 reactions and 1 gene.

reaction | equation | compartment | EC | gene rule | PMID
L-serine ammonia-lyase | L-Serine → Pyruvate + NH3 | cytosol | 4.3.1.19 | APHX01000017_1_20 | -
L-Serine hydro-lyase (deaminating) | L-Serine ⇌ H2O + Dehydroalanine | cytosol | 4.3.1.17 | APHX01000017_1_20 | -
2-Aminoacrylate aminohydrolase | H2O + Dehydroalanine → Pyruvate + NH3 | cytosol | 4.3.1.17 | APHX01000017_1_20 | -
2-iminopropanoate deaminase | H2O + 2-iminiopropanoate → Pyruvate + NH3 | cytosol | 3.5.99.10 | - | -